Pentose phosphate pathway in an organism or community that the file does not name
Subsystem of ModelinRefCondition_fprica (SystemsBioinformatics/cbmpy), a genome-scale metabolic model of an organism or community that the file does not name. It holds 12 reactions.
The model file names no subsystems; reactions are grouped by the subsystem or pathway that their identifiers have in BiGG, VMH, KEGG or MetaCyc, so a group may be only a fragment of its pathway.

reaction | equation | compartment | EC | gene rule | PMID
G6PBDH: beta-D-Glucose-6-phosphate_NADP+ 1-oxoreductase | D-Glucose 6-phosphate + NADP+ => H+ + NADPH + 6-phospho-D-glucono-1,5-lactone | cytosol | 1.1.1.363, 1.1.1.49 | - | -
PGL: 6-phosphogluconolactonase | H2O + 6-phospho-D-glucono-1,5-lactone => H+ + 6-Phospho-D-gluconate | cytosol | 3.1.1.31 | - | -
GND: phosphogluconate dehydrogenase | NADP+ + 6-Phospho-D-gluconate => CO2 + NADPH + D-Ribulose 5-phosphate | cytosol | 1.1.1.351, 1.1.1.44 | - | -
RPI: ribose-5-phosphate isomerase | alpha-D-Ribose 5-phosphate <=> D-Ribulose 5-phosphate | cytosol | 5.3.1.6 | - | -
RPE: ribulose 5-phosphate 3-epimerase | D-Ribulose 5-phosphate <=> D-Xylulose 5-phosphate | cytosol | 5.1.3.1 | - | -
TKT1: transketolase | alpha-D-Ribose 5-phosphate + D-Xylulose 5-phosphate <=> Glyceraldehyde 3-phosphate + Sedoheptulose 7-phosphate | cytosol | 2.2.1.1 | - | -
TALA: transaldolase | Glyceraldehyde 3-phosphate + Sedoheptulose 7-phosphate <=> D-Erythrose 4-phosphate + D-Fructose 6-phosphate | cytosol | 2.2.1.2 | - | -
FBA3: Sedoheptulose 1,7-bisphosphate D-glyceraldehyde-3-phosphate-lyase | Sedoheptulose 1,7-bisphosphate <=> D-Erythrose 4-phosphate + Dihydroxyacetone phosphate | cytosol | 4.1.2, 4.1.2.13 | - | -
TKT2: transketolase(2) | D-Erythrose 4-phosphate + D-Xylulose 5-phosphate <=> Glyceraldehyde 3-phosphate + D-Fructose 6-phosphate | cytosol | 2.2.1.1 | - | -
PFK_3: phosphofructokinase (s7p) | ATP + Sedoheptulose 7-phosphate => ADP + H+ + Sedoheptulose 1,7-bisphosphate | cytosol | 2.7.1, 2.7.1.11 | - | -
SBP: sedoheptulose-bisphosphatase | H2O + Sedoheptulose 1,7-bisphosphate => Phosphate + Sedoheptulose 7-phosphate | cytosol | 3.1.3.11, 3.1.3.37 | - | -
G6PDH2: glucose 6-phosphate dehydrogenase | D-Glucose 6-phosphate + NADP+ => H+ + NADPH + 6-phospho-D-glucono-1,5-lactone | cytosol | - | - | -